lane122s000606_bin.2.s (franciscozorrilla/soil_auxo): Transport, Outer Membrane Porin
Organism: an organism or community that the file does not name
82 reactions and 1 gene.
The model file names no subsystems; reactions are grouped by the subsystem or pathway that their identifiers have in BiGG, VMH, KEGG or MetaCyc, so a group may be only a fragment of its pathway.

1. N-Acetyl-D-glucosamine transport via diffusion (extracellular to periplasm) (ACGAtex)
   N-Acetyl-D-glucosamine [extracellular space] ⇌ N-Acetyl-D-glucosamine [periplasm]

2. Acetate transport via diffusion (extracellular to periplasm) (ACtex)
   Acetate [extracellular space] ⇌ Acetate [periplasm]
   Genes: NODE_35_length_10068_cov_1_340907_7

3. GlcNAc-anhMurNAc transport via diffusion (extracellular to periplasm) (ANHGMtex)
   N-Acetyl-D-glucosamine(anhydrous)N-Acetylmuramic acid [extracellular space] ⇌ N-Acetyl-D-glucosamine(anhydrous)N-Acetylmuramic acid [periplasm]

4. L-arabinose transport via diffusion (extracellular to periplasm) (ARBtex)
   L-Arabinose [extracellular space] ⇌ L-Arabinose [periplasm]

5. L-arginine transport via diffusion (extracellular to periplasm) (ARGtex)
   L-Arginine [extracellular space] ⇌ L-Arginine [periplasm]

6. Arsenite transport via diffusion (extracellular to periplasm) (ASO3tex)
   Arsenite [extracellular space] ⇌ Arsenite [periplasm]

7. L-aspartate transport via diffusion (extracellular to periplasm) (ASPtex)
   L-Aspartate [extracellular space] ⇌ L-Aspartate [periplasm]

8. Butanesulfonate transport via diffusion (extracellular to periplasm) (BUTSO3tex)
   Butanesulfonate [extracellular space] ⇌ Butanesulfonate [periplasm]
   Genes: NODE_35_length_10068_cov_1_340907_7

9. Butyrate transport via diffusion (extracellular to periplasm) (BUTtex)
   Butyrate (n-C4:0) [extracellular space] ⇌ Butyrate (n-C4:0) [periplasm]
   Genes: NODE_35_length_10068_cov_1_340907_7

10. Calcium (Ca+2) transport via diffusion (extracellular to periplasm) (CA2tex), EC 3.6.3.8
   Calcium [extracellular space] ⇌ Calcium [periplasm]
   Genes: NODE_35_length_10068_cov_1_340907_7

11. Cadmium (Cd+2) transport via diffusion (extracellular to periplasm) (CD2tex)
   Cadmium [extracellular space] ⇌ Cadmium [periplasm]
   Genes: NODE_35_length_10068_cov_1_340907_7

12. Choline transport via diffusion (extracellular to periplasm) (CHLtex)
   Choline [extracellular space] ⇌ Choline [periplasm]

13. Chloride (Cl-1) transport via diffusion (extracellular to periplasm) (CLtex)
   Chloride [extracellular space] ⇌ Chloride [periplasm]
   Genes: NODE_35_length_10068_cov_1_340907_7

14. Chloramphenicol transport via diffusion (extracellular to periplasm) (CMtex)
   Chloramphenicol [extracellular space] ⇌ Chloramphenicol [periplasm]

15. CO2 transport via diffusion (extracellular to periplasm) (CO2tex)
   CO2 [extracellular space] ⇌ CO2 [periplasm]
   Genes: NODE_35_length_10068_cov_1_340907_7 (can also be spontaneous)

16. Cobalt (Co+2) transport via diffusion (extracellular to periplasm) (COBALT2tex)
   Co2+ [extracellular space] ⇌ Co2+ [periplasm]
   Genes: NODE_35_length_10068_cov_1_340907_7

17. Copper (Cu+2) transport via diffusion (extracellular to periplasm) (CU2tex)
   Copper [extracellular space] ⇌ Copper [periplasm]
   Genes: NODE_35_length_10068_cov_1_340907_7

18. L-cysteine transport via diffusion (extracellular to periplasm) (CYStex)
   L-Cysteine [extracellular space] ⇌ L-Cysteine [periplasm]

19. D-Alanine transport via diffusion (extracellular to periplasm) (DALAtex)
   D-Alanine [extracellular space] ⇌ D-Alanine [periplasm]

20. Decanoate transport via diffusion (extracellular to periplasm) (DCAtex)
   Decanoate (n-C10:0) [extracellular space] ⇌ Decanoate (n-C10:0) [periplasm]

21. Doxorubicin transport via diffusion (extracellular to periplasm) (DOXRBCNtex)
   Doxorubicin [extracellular space] ⇌ Doxorubicin [periplasm]

22. Ethanesulfonate transport via diffusion (extracellular to periplasm) (ETHSO3tex)
   Ethanesulfonate [extracellular space] ⇌ Ethanesulfonate [periplasm]
   Genes: NODE_35_length_10068_cov_1_340907_7

23. Ethanol transport via diffusion (extracellular to periplasm) (ETOHtex)
   Ethanol [extracellular space] ⇌ Ethanol [periplasm]
   Genes: NODE_35_length_10068_cov_1_340907_7

24. Iron (II) transport via diffusion (extracellular to periplasm) (FE2tex)
   Fe2+ [extracellular space] ⇌ Fe2+ [periplasm]
   Genes: NODE_35_length_10068_cov_1_340907_7

25. Iron (III) transport via diffusion (extracellular to periplasm) (FE3tex)
   Iron (Fe3+) [extracellular space] ⇌ Iron (Fe3+) [periplasm]
   Genes: NODE_35_length_10068_cov_1_340907_7

26. Formamide transport via diffusion extracellular to periplasm (FOAMtex)
   Formamide [extracellular space] ⇌ Formamide [periplasm]

27. Formate transport via diffusion (extracellular to periplasm) (FORtex)
   Formate [extracellular space] ⇌ Formate [periplasm]
   Genes: NODE_35_length_10068_cov_1_340907_7

28. Fusidic acid transport via diffusion (extracellular to periplasm) (FUSAtex)
   Fusidic acid [extracellular space] ⇌ Fusidic acid [periplasm]

29. Glycero-3-phosphoethanolamine transport via diffusion (extracellular to periplasm) (G3PEtex)
   Sn-Glycero-3-phosphoethanolamine [extracellular space] ⇌ Sn-Glycero-3-phosphoethanolamine [periplasm]

30. D-galacturonate transport via diffusion (extracellular to periplasm) (GALURtex)
   D-Galacturonate [extracellular space] ⇌ D-Galacturonate [periplasm]
   Genes: NODE_35_length_10068_cov_1_340907_7

31. D-gluconate transport via diffusion (extracellular to periplasm) (GLCNtex)
   D-Gluconate [extracellular space] ⇌ D-Gluconate [periplasm]

32. D-glucuronat transport via diffusion (extracellular to periplasm) (GLCURtex)
   D-Glucuronate [extracellular space] ⇌ D-Glucuronate [periplasm]
   Genes: NODE_35_length_10068_cov_1_340907_7

33. Glycine betaine transport via diffusion (extracellular to periplasm) (GLYBtex)
   Glycine betaine [extracellular space] ⇌ Glycine betaine [periplasm]

34. Glycerol-2-phosphate transport via diffusion (extracellular to periplasm) (GLYC2Ptex)
   Glycerol 2-phosphate [extracellular space] ⇌ Glycerol 2-phosphate [periplasm]

35. Glycerol transport via diffusion (extracellular to periplasm) (GLYCtex)
   Glycerol [extracellular space] ⇌ Glycerol [periplasm]
   Genes: NODE_35_length_10068_cov_1_340907_7

36. Glutathione transport via diffusion (extracellular to periplasm) (GTHRDtex)
   Reduced glutathione [extracellular space] ⇌ Reduced glutathione [periplasm]

37. Hydrogen peroxide transport via diffusion (external) (H2O2tex)
   Hydrogen peroxide [extracellular space] ⇌ Hydrogen peroxide [periplasm]
   Genes: none (spontaneous)

38. H2O transport via diffusion (extracellular to periplasm) (H2Otex)
   H2O [extracellular space] ⇌ H2O [periplasm]
   Genes: NODE_35_length_10068_cov_1_340907_7 (can also be spontaneous)

39. Hydrogen transport via diffusion (extracellular to periplasm) (H2tex)
   Hydrogen [extracellular space] ⇌ Hydrogen [periplasm]
   Genes: NODE_35_length_10068_cov_1_340907_7

40. 3-(3-hydroxyphenyl)propionate transport via diffusion (extracellular to periplasm) (HPPPNtex)
   3-(3-hydroxy-phenyl)propionate [extracellular space] ⇌ 3-(3-hydroxy-phenyl)propionate [periplasm]

41. Hexanoate transport via diffusion (extracellular to periplasm) (HXAtex)
   Hexanoate (n-C6:0) [extracellular space] ⇌ Hexanoate (n-C6:0) [periplasm]

42. Hypoxanthine transport via diffusion (extracellular to periplasm) (HYXNtex)
   Hypoxanthine [extracellular space] ⇌ Hypoxanthine [periplasm]
   Genes: NODE_35_length_10068_cov_1_340907_7

43. Proton transport via diffusion (extracellular to periplasm) (Htex)
   H+ [extracellular space] ⇌ H+ [periplasm]
   Genes: NODE_35_length_10068_cov_1_340907_7

44. L-isoleucine transport via diffusion (extracellular to periplasm) (ILEtex)
   L-Isoleucine [extracellular space] ⇌ L-Isoleucine [periplasm]
   Genes: NODE_35_length_10068_cov_1_340907_7

45. Indole transport via diffusion (extracellular to periplasm) (INDOLEtex)
   Indole [extracellular space] ⇌ Indole [periplasm]

46. Isethionate transport via diffusion (extracellular to periplasm) (ISETACtex)
   Isethionic acid [extracellular space] ⇌ Isethionic acid [periplasm]
   Genes: NODE_35_length_10068_cov_1_340907_7

47. Potassium transport via diffusion (extracellular to periplasm) (Ktex)
   Potassium [extracellular space] ⇌ Potassium [periplasm]
   Genes: NODE_35_length_10068_cov_1_340907_7

48. L-alanyl-D-glutamate transport via diffusion (extracellular to periplasm) (LALADGLUtex)
   L-alanine-D-glutamate [extracellular space] ⇌ L-alanine-D-glutamate [periplasm]

49. L-alanyl-L-glutamate transport via diffusion (extracellular to periplasm) (LALALGLUtex)
   L-alanine-L-glutamate [extracellular space] ⇌ L-alanine-L-glutamate [periplasm]

50. L-leucine transport via diffusion (extracellular to periplasm) (LEUtex)
   L-Leucine [extracellular space] ⇌ L-Leucine [periplasm]
   Genes: NODE_35_length_10068_cov_1_340907_7

51. L-lysine transport via diffusion (extracellular to periplasm) (LYStex)
   L-Lysine [extracellular space] ⇌ L-Lysine [periplasm]
   Genes: NODE_35_length_10068_cov_1_340907_7

52. Methanol transport via diffusion (extracellular to periplasm) (MEOHtex)
   Methanol [extracellular space] ⇌ Methanol [periplasm]
   Genes: NODE_35_length_10068_cov_1_340907_7 (can also be spontaneous)

53. L-methionine transport via diffusion (extracellular to periplasm) (METtex)
   L-Methionine [extracellular space] ⇌ L-Methionine [periplasm]

54. Magnesium (Mg+2) transport via diffusion (extracellular to periplasm) (MG2tex)
   Magnesium [extracellular space] ⇌ Magnesium [periplasm]
   Genes: NODE_35_length_10068_cov_1_340907_7

55. Manganese (Mn+2) transport via diffusion (extracellular to periplasm) (MNtex)
   Manganese [extracellular space] ⇌ Manganese [periplasm]
   Genes: NODE_35_length_10068_cov_1_340907_7

56. Molybdate transport via diffusion (extracellular to periplasm) (MOBDtex)
   Molybdate [extracellular space] ⇌ Molybdate [periplasm]
   Genes: NODE_35_length_10068_cov_1_340907_7

57. Methanesulfonate transport via diffusion (extracellular to periplasm) (MSO3tex)
   Methanesulfonate [extracellular space] ⇌ Methanesulfonate [periplasm]
   Genes: NODE_35_length_10068_cov_1_340907_7

58. Sodium transport via diffusion (extracellular to periplasm) (NAtex)
   Sodium [extracellular space] ⇌ Sodium [periplasm]
   Genes: NODE_35_length_10068_cov_1_340907_7

59. Ammonia transport via diffusion (extracellular to periplasm) (NH4tex)
   Ammonium [extracellular space] ⇌ Ammonium [periplasm]
   Genes: NODE_35_length_10068_cov_1_340907_7 (can also be spontaneous)

60. Nickel transport via diffusion (extracellular to periplasm) (NI2tex)
   Nickel [extracellular space] ⇌ Nickel [periplasm]
   Genes: NODE_35_length_10068_cov_1_340907_7

61. Nitrite transport via diffusion (extracellular to periplasm) (NO2tex)
   Nitrite [extracellular space] ⇌ Nitrite [periplasm]
   Genes: NODE_35_length_10068_cov_1_340907_7

62. Nitrate transport via diffusion (extracellular to periplasm) (NO3tex)
   Nitrate [extracellular space] ⇌ Nitrate [periplasm]
   Genes: NODE_35_length_10068_cov_1_340907_7

63. Superoxide anion transport via diffusion (extracellular to periplasm) (O2Stex)
   Superoxide anion [extracellular space] ⇌ Superoxide anion [periplasm]

64. Oxygen transport via diffusion (extracellular to periplasm) (O2tex)
   O2 [extracellular space] ⇌ O2 [periplasm]
   Genes: none (spontaneous)

65. Octanoate transport via diffusion (extracellular to periplasm) (OCTAtex)
   Octanoate (n-C8:0) [extracellular space] ⇌ Octanoate (n-C8:0) [periplasm]

66. Ornithine transport via diffusion (extracellular to periplasm) (ORNtex)
   Ornithine [extracellular space] ⇌ Ornithine [periplasm]

67. Phosphate transport via diffusion (extracellular to periplasm) (PItex)
   Phosphate [extracellular space] ⇌ Phosphate [periplasm]
   Genes: NODE_35_length_10068_cov_1_340907_7

68. Propionate transport via diffusion (PPAtex)
   Propionate (n-C3:0) [extracellular space] ⇌ Propionate (n-C3:0) [periplasm]
   Genes: NODE_35_length_10068_cov_1_340907_7

69. L-Prolinylglycine transport via diffusion (extracellular to periplasm) (PROGLYtex)
   L-Prolinylglycine [extracellular space] ⇌ L-Prolinylglycine [periplasm]

70. L-proline transport via diffusion (extracellular to periplasm) (PROtex)
   L-Proline [extracellular space] ⇌ L-Proline [periplasm]

71. Pyruvate transport via diffusion (extracellular to periplasm) (PYRtex)
   Pyruvate [extracellular space] ⇌ Pyruvate [periplasm]
   Genes: NODE_35_length_10068_cov_1_340907_7

72. Ribose transport via diffusion (extracellular to periplasm) (RIBtex)
   D-Ribose [extracellular space] ⇌ D-Ribose [periplasm]

73. Shikimate transport via diffusion (extracellular to periplasm) (SKMtex)
   Shikimate [extracellular space] ⇌ Shikimate [periplasm]

74. Sulfite transport via diffusion (extracellular to periplasm) (SO3tex)
   Sulfite [extracellular space] ⇌ Sulfite [periplasm]
   Genes: NODE_35_length_10068_cov_1_340907_7

75. Sulfate transport via diffusion (extracellular to periplasm) (SO4tex)
   Sulfate [extracellular space] ⇌ Sulfate [periplasm]
   Genes: NODE_35_length_10068_cov_1_340907_7

76. Sulfoaceate transport via diffusion (extracellular to periplasm) (SULFACtex)
   Sulfoacetate [extracellular space] ⇌ Sulfoacetate [periplasm]
   Genes: NODE_35_length_10068_cov_1_340907_7

77. Taurine transport via diffusion (extracellular to periplasm) (TAURtex)
   Taurine [extracellular space] ⇌ Taurine [periplasm]
   Genes: NODE_35_length_10068_cov_1_340907_7

78. L-threonine transport via diffusion (extracellular to periplasm) (THRtex)
   L-Threonine [extracellular space] ⇌ L-Threonine [periplasm]

79. Thiosulfate transport via diffusion (extracellular to periplasm) (TSULtex)
   Thiosulfate [extracellular space] ⇌ Thiosulfate [periplasm]
   Genes: NODE_35_length_10068_cov_1_340907_7

80. Tetracycline transport via diffusion (extracellular to periplasm) (TTRCYCtex)
   Tetracycline [extracellular space] ⇌ Tetracycline [periplasm]

81. L-valine transport via diffusion (extracellular to periplasm) (VALtex)
   L-Valine [extracellular space] ⇌ L-Valine [periplasm]
   Genes: NODE_35_length_10068_cov_1_340907_7

82. Zinc (Zn+2) transport via diffusion (extracellular to periplasm) (Zn2tex)
   Zinc [extracellular space] ⇌ Zinc [periplasm]
   Genes: NODE_35_length_10068_cov_1_340907_7